Sulfur metabolism in Listeria monocytogenes serotype 4b str. F2365
Subsystem of 265669.9 (emmamglass/PATHGENN), a genome-scale metabolic model of Listeria monocytogenes serotype 4b str. F2365. It holds 3 reactions and 6 genes.
The model file names no subsystems; reactions are grouped by the subsystem or pathway that their identifiers have in BiGG, VMH, KEGG or MetaCyc, so a group may be only a fragment of its pathway.
The model names genes by KEGG entries, such as lmf:LMOf2365_1597. These are probably homologs, not this organism's own genes.

1. 3'-Phospho-5'-Adenylyl Sulfate 3'-Phosphohydrolase (rxn33222_c), EC 3.1.3.7
   3-phosphoadenylylsulfate + H2O → APS + Phosphate  (cytosol)
   Genes: lmf:LMOf2365_1597 or mrb:Mrub_0480

2. alkanesulfonate, reduced-FMN:oxygen oxidoreductase (rxn07204_c), EC 1.14.14.5
   Alkanesulfonate + O2 + FMNH2 ⇌ H2O + FMN + Sulfite + RCHO  (cytosol)
   Genes: lmf:LMOf2365_2321 or bbt:BBta_4737 or pam:PANA_1376

3. thiosulfate:cyanide sulfurtranserase (rxn01416_c), EC 2.8.1.1
   HCN + H2S2O3 ⇌ Thiocyanate + H+ + Sulfite  (cytosol)
   Genes: ksd:KS2013_81